Cardiolipin Biosynthesis CL(22:5(4Z,7Z,10Z,13Z,16Z)/14:0/22:5(7Z,10Z,13Z,16Z,19Z)/16:0) (SMP0308437)

Organism: Mus musculus
Category: Metabolite Pathway / Metabolic

Summary:
Cardiolipin (CL) is an important component of the inner mitochondrial membrane where it constitutes about 20% of the total lipid composition. It is essential for the optimal function of numerous enzymes that are involved in mitochondrial energy metabolism (Wikipedia). Cardiolipin biosynthesis occurs mainly in the mitochondria, but there also exists an alternative synthesis route for CDP-diacylglycerol that takes place in the endoplasmic reticulum. This second route may supplement this pathway. All membrane-localized enzymes are coloured dark green in the image. First, dihydroxyacetone phosphate (or glycerone phosphate) from glycolysis is used by the cytosolic enzyme glycerol-3-phosphate dehydrogenase [NAD(+)] to synthesize sn-glycerol 3-phosphate. Second, the mitochondrial outer membrane enzyme glycerol-3-phosphate acyltransferase esterifies an acyl-group to the sn-1 position of sn-glycerol 3-phosphate to form 1-acyl-sn-glycerol 3-phosphate (lysophosphatidic acid or LPA). Third, the enzyme 1-acyl-sn-glycerol-3-phosphate acyltransferase converts LPA into phosphatidic acid (PA or 1,2-diacyl-sn-glycerol 3-phosphate) by esterifying an acyl-group to the sn-2 position of the glycerol backbone. PA is then transferred to the inner mitochondrial membrane to continue cardiolipin synthesis. Fourth, magnesium-dependent phosphatidate cytidylyltransferase catalyzes the conversion of PA into CDP-diacylglycerol. Fifth, CDP-diacylglycerol--glycerol-3-phosphate 3-phosphatidyltransferase synthesizes phosphatidylglycerophosphate (PGP). Sixth, phosphatidylglycerophosphatase and protein-tyrosine phosphatase dephosphorylates PGP to form phosphatidylglycerol (PG). Last, cardiolipin synthase catalyzes the synthesis of cardiolipin by transferring a phosphatidyl group from a second CDP-diacylglycerol to PG. It requires a divalent metal cation cofactor.

Reactions among these elements:
1. Dihydroxyacetone phosphate + NADH => Glycerol 3-phosphate + NAD; catalyst: Glycerol-3-phosphate dehydrogenase [NAD(+)], cytoplasmic (Gpd1)
2. Osbondoyl-CoA + Glycerol 3-phosphate => Coenzyme A + LysoPA(22:5(4Z,7Z,10Z,13Z,16Z)/0:0); catalyst: Glycerol-3-phosphate acyltransferase (Gpam)

Proteins:
Glycerol-3-phosphate dehydrogenase [NAD(+)], cytoplasmic (Gpd1, P13707); Glycerol-3-phosphate dehydrogenase [NAD(+)], cytoplasmic (Gpd1, Q5DTS5); 1-Acyl-sn-glycerol-3-phosphate acyltransferase epsilon (Agpat5, Q9D1E8); 1-acyl-sn-glycerol-3-phosphate acyltransferase epsilon (Agpat5, Q8CGN6); Phosphatidate cytidylyltransferase 2 (Cds2, Q99L43); Phosphatidate cytidylyltransferase 2 (Cds2, Q6NSU1); CDP-diacylglycerol--glycerol-3-phosphate 3-phosphatidyltransferase, mitochondrial (Pgs1, Q8BHF7); CDP-diacylglycerol--glycerol-3-phosphate 3-phosphatidyltransferase, mitochondrial (Pgs1, Q8R4R7); Phosphatidylglycerophosphatase and protein-tyrosine phosphatase 1 (Ptpmt1, Q66GT5); Phosphatidylglycerophosphatase and protein-tyrosine phosphatase 1 (Ptpmt1, Q9D622); Glycerol-3-phosphate acyltransferase; Cardiolipin synthase

Genes in the diagram:
Gpam, Crls1

Metabolites:
CDP-DG(22:5(7Z,10Z,13Z,16Z,19Z)/16:0); Coenzyme A; Cytidine monophosphate; Cytidine triphosphate; Dihydroxyacetone phosphate; Glycerol 3-phosphate; Hydrogen Ion; LysoPA(22:5(4Z,7Z,10Z,13Z,16Z)/0:0); NAD; NADH; Osbondoyl-CoA; PA(22:5(4Z,7Z,10Z,13Z,16Z)/14:0); PG(16:0/16:0); Phosphate; Pyrophosphate; Tetradecanoyl-CoA ; Water

References:
PMID 3027100, PMID 3755721, PMID 3015943, PMID 1721057, PMID 16682971, PMID 16141072